One subsystem of AGORA2 Bacteroides stercoris ATCC 43183, a genome-scale metabolic model of Bacteroides stercoris ATCC 43183, version 2.01: 10 reactions and 13 genes.

1. glutamate racemase, EC 5.1.1.3
   D-Glutamate ⇌ L-glutamate  (cytosol)
   Genes: 449673.7.2374.peg

2. L-Alanine Transaminase, EC 2.6.1.2
   2-Oxoglutarate + L-alanine ⇌ L-glutamate + Pyruvate  (cytosol)
   Genes: 449673.7.697.peg

3. Glutamine Synthetase, EC 6.3.1.2
   ATP + L-glutamate + Ammonium → ADP + L-glutamine + H+ + phosphate  (cytosol)
   Genes: 449673.7.1325_18.peg or 449673.7.2525_19.peg or 449673.7.3096_19.peg

4. glutaminase, EC 1.4.1.13, 1.4.7.1, 3.5.1.2, 3.5.1.38, 4.3.3.6, 6.3.4.2, 6.3.5.2, 6.3.5.4, 6.3.5.5
   L-glutamine + H2O → L-glutamate + Ammonium  (cytosol)
   Genes: 449673.7.821.peg

5. Glutamate Decarboxylase, EC 4.1.1.15
   L-glutamate + H+ → 4-Aminobutanoate + CO2  (cytosol)
   Genes: 449673.7.peg.820

6. glutamate dehydrogenase (NAD), EC 1.4.1.4
   L-glutamate + H2O + NAD+ → 2-Oxoglutarate + H+ + NADH + Ammonium  (cytosol)
   Genes: 449673.7.2696_6_8.peg or 449673.7.2722_6.peg

7. glutamate dehydrogenase (NADP), EC 1.4.1.4
   L-glutamate + H2O + NADP+ ⇌ 2-Oxoglutarate + H+ + NADPH + Ammonium  (cytosol)
   Genes: 449673.7.2696_6_8.peg

8. L-Glutamate:NADP+ oxidoreductase (transaminating), EC 1.4.1.13
   2 L-glutamate + NADP+ ⇌ 2-Oxoglutarate + L-glutamine + H+ + NADPH  (cytosol)
   Genes: 449673.7.peg.2516 and 449673.7.peg.2517

9. glutamate synthase (NADH2), EC 1.4.1.13
   2-Oxoglutarate + L-glutamine + H+ + NADH → 2 L-glutamate + NAD+  (cytosol)
   Genes: 449673.7.2516_1.peg or 449673.7.2517_2.peg

10. glutamate synthase (NADPH), EC 1.4.1.13
   2-Oxoglutarate + L-glutamine + H+ + NADPH → 2 L-glutamate + NADP+  (cytosol)
   Genes: 449673.7.peg.2516 and 449673.7.peg.2517

Genes: 449673.7.697.peg, 449673.7.1325_18.peg, 449673.7.2525_19.peg, 449673.7.3096_19.peg, 449673.7.peg.820, 449673.7.2696_6_8.peg, 449673.7.2722_6.peg, 449673.7.821.peg, 449673.7.peg.2516, 449673.7.peg.2517, 449673.7.2374.peg, 449673.7.2516_1.peg, 449673.7.2517_2.peg

Subsystem: Glutamate metabolism